# Aminobenzoate degradation - Mycobacterium tuberculosis Haarlem
KEGG pathway mtul00627
Organism: Mycobacterium tuberculosis Haarlem (Prokaryotes > Bacteria > Actinomycetota > Mycobacterium)
Genes are placed on KEGG's reference pathway by orthology. The organism may not use every step.
Class: Metabolism > Xenobiotics biodegradation and metabolism

Reactions
- Benzoyl phosphate => Benzoate. Benzoyl phosphate + H2O <=> Benzoate + Orthophosphate (R01421, EC 3.6.1.7). Catalysed by acylphosphatase: TBHG_02851.
- Hydroxylaminobenzene => 2-Aminophenol. 2-Aminophenol <=> Hydroxylaminobenzene (R05383, EC 5.4.4.1). Catalysed by (hydroxyamino)benzene mutase: TBHG_03008.
- Crotonoyl-CoA => (S)-3-Hydroxybutanoyl-CoA. (S)-3-Hydroxybutanoyl-CoA <=> Crotonoyl-CoA + H2O (R03026, EC 4.2.1.17). Catalysed by enoyl-CoA hydratase: TBHG_01054, TBHG_02423, TBHG_01450, TBHG_02968.
- Thiobenzamide => Thiobenzamide S-oxide. Thiobenzamide + Oxygen + NADPH + H+ <=> Thiobenzamide S-oxide + NADP+ + H2O (R07836, EC 1.14.13.-). Catalysed by monooxygenase: TBHG_03793, TBHG_03013.
- Thiobenzamide S-oxide => Thiobenzamide S,S-dioxide. Thiobenzamide S-oxide + NADPH + H+ + Oxygen <=> Thiobenzamide S,S-dioxide + NADP+ + H2O (R07837, EC 1.14.13.-). Catalysed by monooxygenase: TBHG_03793, TBHG_03013.
- Benzamide => Benzoate. Benzamide + H2O <=> Benzoate + Ammonia (R05590, EC 3.5.1.4). Catalysed by amidase: TBHG_03313, TBHG_03107, TBHG_01247, TBHG_02302, TBHG_02817.
